Clostridium_sp_M62 (aitorres2/Analysis-of-Metabolic-Interactions-in-a-Synthetic-Consortium-Including-Butyrogenic-Gut-Microbes): 2-aminoethylphosphonate degradation I
Organism: an organism or community that the file does not name
4 reactions and 2 genes.

1. butanal:NAD+ oxidoreductase (CoA-acylating) (rxn00869_c0), EC 1.2.1.10
   NAD + CoA + Butanal <=> H+ + NADH + Butyryl-CoA  (cytosol)

2. (2-Aminoethyl)phosphonate:pyruvate aminotransferase (rxn02900_c0), EC 2.6.1.37
   Pyruvate + Ciliatine <=> L-Alanine + Phosphonoacetaldehyde  (cytosol)
   Genes: contig_29_63843_62767

3. 2-Phosphonoacetaldehyde phosphonohydrolase (rxn00537_c0), EC 3.11.1.1
   H2O + Phosphonoacetaldehyde => Phosphate + H+ + Acetaldehyde  (cytosol)
   Genes: contig_29_62597_61830

4. acetaldehyde:NAD+ oxidoreductase (CoA-acetylating) (rxn00171_c0), EC 1.2.1.10
   NAD + CoA + Acetaldehyde <=> H+ + NADH + Acetyl-CoA  (cytosol)